Lactobacillus casei strain 844_LCAS (Tjmoutinho/Lactobacillus): Phenylalanine, tyrosine and tryptophan biosynthesis
Organism: Lacticaseibacillus casei
7 reactions and 10 genes.
The model file names no subsystems; reactions are grouped by the subsystem or pathway that their identifiers have in BiGG, VMH, KEGG or MetaCyc, so a group may be only a fragment of its pathway.

- NADP + Shikimate <-> NADPH + H+ + 3-Dehydroshikimate in the cytosol. Shikimate:NADP+ 3-oxidoreductase (EC 1.1.1.25, 1.1.1.282), encoded by 1582__SBML_DOTSBML_DOT__peg.637 or 1582__SBML_DOTSBML_DOT__peg.639.
- Oxaloacetate + Pretyrosine <-> L-Aspartate + Prephenate in the cytosol. L-arogenate:2-oxoglutarate aminotransferase (EC 2.6.1.57, 2.6.1.78), encoded by 1582__SBML_DOTSBML_DOT__peg.1522 or 1582__SBML_DOTSBML_DOT__peg.691.
- Anthranilate + PRPP -> PPi + H+ + N-5-phosphoribosyl-anthranilate in the cytosol. N-(5-Phospho-D-ribosyl)anthranilate:pyrophosphate phosphoribosyl-transferase (EC 2.4.2.18), encoded by 1582__SBML_DOTSBML_DOT__peg.1425.
- N-5-phosphoribosyl-anthranilate <-> 1-(2-carboxyphenylamino)-1-deoxyribulose 5-phosphate in the cytosol. N-(5-Phospho-beta-D-ribosyl)anthranilate ketol-isomerase (EC 5.3.1.24), encoded by 1582__SBML_DOTSBML_DOT__peg.1422 or 1582__SBML_DOTSBML_DOT__peg.1423.
- H+ + 1-(2-carboxyphenylamino)-1-deoxyribulose 5-phosphate -> H2O + CO2 + Indoleglycerol phosphate in the cytosol. 1-(2-Carboxyphenylamino)-1-deoxy-D-ribulose-5-phosphate carboxy-lyase(cyclizing) (EC 4.1.1.48), encoded by 1582__SBML_DOTSBML_DOT__peg.1424.
- Indoleglycerol phosphate <-> Glyceraldehyde3-phosphate + indol in the cytosol. (1S,2R)-1-C-(indol-3-yl)glycerol 3-phosphate D-glyceraldehyde-3-phosphate-lyase (EC 4.1.2.8, 4.2.1.20), encoded by 1582__SBML_DOTSBML_DOT__peg.1420 and 1582__SBML_DOTSBML_DOT__peg.1421.
- L-Serine + indol -> H2O + L-Tryptophan in the cytosol. L-serine hydro-lyase (adding indole; L-tryptophan-forming) (EC 4.2.1.122, 4.2.1.20), encoded by 1582__SBML_DOTSBML_DOT__peg.1420 and 1582__SBML_DOTSBML_DOT__peg.1421.